One subsystem of Path2Models BMID000000141099, a genome-scale metabolic model of Geobacillus sp. (strain WCH70): 5 reactions and 16 genes.
The model assigns no subsystems; reactions are grouped by the KEGG pathway of their KEGG reaction, so a group may be only a fragment of its pathway. Arrows are two-way because the pipeline did not curate directions.

reaction | equation | compartment | EC | gene rule | PMID
L-Alanine:NAD+ oxidoreductase (deaminating) | H2O + L-alanine zwitterion + NAD(+) <-> H(+) + NADH(2-) + NH4(+) + pyruvate | intracellular | 1.4.1.1 | GWCH70_2698 or GWCH70_3380 or MetaCyc_GH2C_2794_MONOMER or MetaCyc_GH2C_3494_MONOMER | -
L-glutamate:NAD+ oxidoreductase (deaminating) | H2O + NAD(+) + L-glutamate <-> H(+) + NADH(2-) + NH4(+) + 2-oxoglutarate | intracellular | 1.4.1.2, 1.4.1.3, 1.4.1.4 | GWCH70_0811 or GWCH70_2183 or GWCH70_0484 or GWCH70_1346 or GWCH70_1347 or GWCH70_2112 | -
acetyl-CoA:phosphate acetyltransferase | CoA + acetyl phosphate(2-) <-> acetyl-CoA(4-) + phosphate | intracellular | 2.3.1.8 | GWCH70_0856 or GWCH70_3364 or MetaCyc_GH2C_3478_MONOMER | -
(5-L-glutamyl)-peptide:taurine 5-glutamyltransferase | taurine + (5-L-Glutamyl)-peptide <-> a peptide + 5-Glutamyl-taurine | intracellular | 2.3.2.2 | GWCH70_3285 | -
ATP:acetate phosphotransferase | acetyl phosphate(2-) + ADP <-> acetate + ATP | intracellular | 2.7.2.1, 2.7.2.15 | GWCH70_2708 or MetaCyc_GH2C_2804_MONOMER | -

Subsystem: Taurine and hypotaurine metabolism